pentose phosphate pathway (non-oxidative branch) in Clostridiales bacterium
Subsystem of Generated by homology with MetaCyc database (JunGeng/Microbiota-D3), a genome-scale metabolic model of Clostridiales bacterium. It holds 4 reactions and 13 genes.

- D-erythrose 4-phosphate + D-xylulose 5-phosphate <=> beta-D-fructofuranose 6-phosphate + D-glyceraldehyde 3-phosphate in the system. transketolase;D-fructose 6-phosphate:D-glyceraldehyde-3-phosphate glycolaldehydetransferase (EC 2.2.1.1), encoded by WP_008721395.1 or WP_008723170.1 or WP_025485164.1 or WP_040379353.1 or WP_040379893.1 or WP_040381157.1 or WP_040382207.1 or WP_085952069.1.
- Sedoheptulose7-phosphate + D-glyceraldehyde 3-phosphate <=> ribose-5-phosphate + D-xylulose 5-phosphate in the system. transketolase;sedoheptulose-7-phosphate:D-glyceraldehyde-3-phosphate glycoaldehyde transferase (EC 2.2.1.1), encoded by WP_008721395.1 or WP_008723170.1 or WP_025485164.1 or WP_040379353.1 or WP_040379893.1 or WP_040381157.1 or WP_040382207.1 or WP_085952069.1.
- ribose-5-phosphate <=> D-ribulose 5-phosphate in the system. ribose-5-phosphate isomerase;ribose-5-phosphate isomerase A;ribose 5-phosphate isomerase (EC 5.3.1.6), encoded by WP_008722831.1 or WP_008723799.1 or WP_050927360.1.
- D-ribulose 5-phosphate <=> D-xylulose 5-phosphate in the system. ribulose-phosphate 3-epimerase;ribulose phosphate 3-epimerase;pentose-5-phosphate 3-epimerase (EC 5.1.3.1), encoded by WP_008716408.1 or WP_008721119.1.